2702.149 (emmamglass/Gardnerella_Pangenome): Inositol phosphate metabolism
Organism: Gardnerella vaginalis
3 reactions and 1 gene.
The model file names no subsystems; reactions are grouped by the subsystem or pathway that their identifiers have in BiGG, VMH, KEGG or MetaCyc, so a group may be only a fragment of its pathway.
Gene identifiers with a prefix, such as gvg:HMPREF0421_20796, appear to be sequence matches in KEGG and can belong to other species.

reaction | equation | compartment | EC | gene rule | PMID
rxn30897_c: 1D-myo-Inositol 1-phosphate phosphohydrolase | Inositol 1-phosphate + H2O -> L-Inositol + Phosphate | cytosol | 3.1.3.25 | gvg:HMPREF0421_20796 | -
rxn06046_c: CDPdiacylglycerol:myo-inositol 3-phosphatidyltransferase | L-Inositol + CDP-diacylglycerol <-> 1-Phosphatidyl-myo-inositol + CMP + H+ | cytosol | 2.7.8.11 | - | -
rxn28169_c: 1D-myo-Inositol 4-phosphate phosphohydrolase | Inositol 4-phosphate + H2O -> Phosphate + L-Inositol | cytosol | 3.1.3.25 | gvg:HMPREF0421_20796 | -